AGORA2 Escherichia coli KTE58, a genome-scale metabolic model of Escherichia coli KTE58: subsystems with one or two reactions

Toluene degradation
1. (3S)-3-Hydroxyacyl-CoA:NAD+ oxidoreductase
   (Hydroxymethylphenyl)succinyl-CoA + Nicotinamide adenine dinucleotide <-> Benzoylsuccinyl-CoA + proton + Nicotinamide adenine dinucleotide - reduced  (cytosol)
   Genes: A1SO_RS01370 or A1SO_RS09590
2. 4-Carboxymethyl-4-methylbut-2-en-1,4-olide methylmutase
   4-Methylmuconolactone <-> 3-Methylmuconolactone  (cytosol)
   Genes: WP_001298348.1

Carbon fixation pathways in prokaryotes
1. 3-Hydroxypropionyl-CoA hydro-lyase
   3-hydroxypropanoyl-CoA(4-) <-> Water + acryloyl-CoA(4-)  (cytosol)
   Genes: (A1SO_RS01370 or A1SO_RS09590 or WP_001059070.1) or (WP_001069461.1 or A1SO_RS12360)

Glycine, serine and threonine metabolism
1. 2-Aminobut-2-enoate aminohydrolase (spontaneous)
   2-Aminobut-2-enoate + Water <-> 2-Oxobutanoate + Ammonium  (cytosol)
   Genes: A1SO_RS12040

Ether lipid metabolism
1. Acyl-CoA:1-O-alk-1-enyl-glycero-3-phosphocholine 2-O-acyltransferase
   Acyl coenzyme A + 1-Alkenylglycerophosphocholine <-> Choline plasmalogen + Coenzyme A + proton  (cytosol)
   Genes: WP_001213847.1

Atrazine degradation
1. biuret amidohydrolase
   Biuret + Water <-> Allophanate + Ammonium  (cytosol)
   Genes: A1SO_RS04600 or WP_000114984.1
2. Biuret amidohydrolase
   Biuret + Water + proton <-> Carbon dioxide + Ammonium + Urea  (cytosol)
   Genes: WP_000114984.1 or A1SO_RS04600

Transport, extracellular
1. Benzamide diffusion extracellular to periplasm
   Benzamide [extracellular space] <-> Benzamide [periplasm]

C5-branched dibasic acid metabolism
1. (3S)-citryl-CoA oxaloacetate-lyase (acetyl-CoA-forming)
   (3S)-Citryl-CoA <-> Acetyl-CoA + proton + Oxaloacetate  (cytosol)
   Genes: WP_000478684.1 or A1SO_RS16000

Oxidative phosphorylation
1. Cytochrome c peroxidase, EC 1.11.1.5
   2 Ferrocytochrome C + Hydrogen peroxide + 2 proton -> 2 Ferricytochrome c + 2 Water  (cytosol)
   Genes: WP_000784839.1
2. Inorganic Diphosphatase, EC 3.6.1.1
   Water + Diphosphate -> proton + 2 hydrogenphosphate  (cytosol)
   Genes: WP_000055072.1 or A1SO_RS22010

Biosynthesis of siderophore group nonribosomal peptides
1. isochorismatase, EC 3.3.2.1
   Water + Isochorismate -> 2,3-Dihydro-2,3-dihydroxybenzoate + Pyruvate  (cytosol)
   Genes: A1SO_RS18340 or A1SO_RS01480
2. 2,3-dihydro-2,3-dihydroxybenzoate dehydrogenase, EC 1.3.1.28
   2,3-Dihydro-2,3-dihydroxybenzoate + Nicotinamide adenine dinucleotide <-> 2,3-Dihydroxybenzoate + proton + Nicotinamide adenine dinucleotide - reduced  (cytosol)
   Genes: A1SO_RS18335

Nicotine degradation
1. 2,3-Dimethylmalate pyruvate-lyase
   2,3-Dimethylmalate <-> Propionate + Pyruvate  (cytosol)
   Genes: WP_000639996.1

Diterpenoid biosynthesis
1. (Gibberellin-9),2-oxoglutarate:oxygen oxidoreductase (3beta-hydroxylating)
   2-Oxoglutarate + Gibberellin A9 + O2 <-> Carbon dioxide + Gibberellin A4 + Succinate  (cytosol)
   Genes: WP_000004062.1
2. (Gibberellin-20),2-oxoglutarate:oxygen oxidoreductase (3beta-hydroxylating)
   2-Oxoglutarate + Gibberellin 20 + O2 -> Carbon dioxide + Gibberellin 1 + Succinate  (cytosol)
   Genes: WP_000004062.1

Heparan sulfate degradation
1. B-galactosidase (Lactulose)
   Water + Lactulose -> D-Fructose + D-Galactose  (cytosol)
   Genes: 1182665.3.1055_12.peg or 1182665.3.4013_12.peg

tRNA Charging
1. glutamyl-tRNA reductase, EC 1.2.1.70
   L-Glutamyl-tRNA(Glu) + proton + Nicotinamide adenine dinucleotide phosphate - reduced -> L-Glutamate 1-semialdehyde + Nicotinamide adenine dinucleotide phosphate + tRNA (Glu)  (cytosol)
   Genes: A1SO_RS15170 or WP_000173201.1
2. Glutamyl-tRNA synthetase, EC 6.1.1.17
   ATP + L-glutamate + tRNA (Glu) -> AMP + L-Glutamyl-tRNA(Glu) + Diphosphate  (cytosol)
   Genes: A1SO_RS09385

Glycosphingolipid metabolism
1. Beta-Galactosidase, EC 3.2.1.23
   gibberellin A1(1-) + Water -> GA2 + D-Galactose  (cytosol)
   Genes: WP_000177872.1 or A1SO_RS19350

Arachidonic acid metabolism
1. Glutathione Peroxidase, EC 1.11.1.9
   5(S)-HPETE(1-) + 2 Reduced glutathione -> 5(S)-HETE + Oxidized glutathione + Water  (cytosol)
   Genes: A1SO_RS13000 or WP_001154198.1

Bile acid synthesis
1. Propanoyl Coenzyme A C-Acyltransferase cytosolic
   3a,7a-Dihydroxy-5b-24-oxocholestanoyl-CoA + Coenzyme A -> chenodeoxycholoyl coenzyme a + Propanoyl-CoA  (cytosol)
   Genes: WP_001350624.1 or A1SO_RS19360
2. Alcohol Dehydrogenase Bile Acid Biosynthesis
   Nicotinamide adenine dinucleotide + 5beta-cholestane-3alpha,7alpha,26-triol <-> proton + Nicotinamide adenine dinucleotide - reduced + 3alpha,7alpha-dihydroxy-5beta-cholestan-26-al  (cytosol)
   Genes: WP_001058819.1 or A1SO_RS21805 or WP_000135343.1 or A1SO_RS01225 or A1SO_RS17980 or WP_000234743.1 or A1SO_RS19420 or A1SO_RS13935 or WP_000645197.1 or WP_000061766.1 or WP_000737377.1 or A1SO_RS15030 or A1SO_RS02815

Histone phosphorylation
1. [Protein]-L-serine epimerase
   Protein serine <-> [Protein]-D-serine  (cytosol)
   Genes: A1SO_RS00745 or WP_000201829.1
2. ATP:protein-L-histidine N(pi)-phosphotransferase
   ATP + Protein histidine -> ADP + proton + Protein N-pros-phosphohistidine  (cytosol)
   Genes: A1SO_RS05370 or A1SO_RS22645 or A1SO_RS09805 or WP_000095707.1

Limonene and pinene degradation
1. cis-2-Methyl-5-isopropylhexa-2,5-dienal dehydrogenase
   cis-2-Methyl-5-isopropylhexa-2,5-dienal + Water + Nicotinamide adenine dinucleotide <-> cis-2-Methyl-5-isopropylhexa-2,5-dienoic acid + 2 proton + Nicotinamide adenine dinucleotide - reduced  (cytosol)
   Genes: WP_001289178.1 or WP_000799949.1 or A1SO_RS03850
2. trans-2-Methyl-5-isopropylhexa-2,5-dienal dehydrogenase
   Water + Nicotinamide adenine dinucleotide + trans-2-Methyl-5-isopropylhexa-2,5-dienal <-> 2 proton + Nicotinamide adenine dinucleotide - reduced + trans-2-Methyl-5-isopropylhexa-2,5-dienoic acid  (cytosol)
   Genes: WP_001289178.1 or A1SO_RS03850 or WP_000799949.1

Naphthalene degradation
1. Spore photoproduct lyase (EC 4.1.99.-)
   2-Methylnaphthalene + Fumarate -> Naphthyl-2-methyl-succinic acid  (cytosol)
   Genes: WP_001076989.1
2. Acetyl-CoA:acetoacetyl-CoA transferase, alpha subunit (EC 2.8.3.8), EC 2.8.3.-
   Naphthyl-2-methyl-succinic acid + Succinyl-CoA <-> Naphthyl-2-methyl-succinyl-CoA + Succinate  (cytosol)
   Genes: (A1SO_RS10155 or A1SO_RS13080 or A1SO_RS23330) and (A1SO_RS13080 or A1SO_RS23330 or A1SO_RS10150)

D-Arginine and D-ornithine metabolism
1. Ornithine racemase
   Ornithine <-> D-ornithinium(1+)  (cytosol)
   Genes: A1SO_RS01370 or A1SO_RS09590

Cyanoamino acid metabolism
1. (Z)-phenylacetaldehyde-oxime hydro-lyase
   (Z)-Phenylacetaldehyde oxime <-> Benzyl cyanide + Water  (cytosol)
   Genes: A1SO_RS15290 or WP_000197868.1 or A1SO_RS23315

CoA catabolism
1. (R)-Pantetheine Amidohydrolase, EC 3.5.1.92
   Water + pantetheine -> cysteaminium + (R)-Pantothenate  (cytosol)
   Genes: WP_000368521.1 or A1SO_RS12855
2. ATP:Pantothenate 4-Phosphotransferase, EC 2.7.1.33
   N-[(R)-pantothenoyl]-L-cysteinate + ATP <-> N-((R)-4-Phosphopantothenoyl)-L-cysteine + ADP + proton  (cytosol)
   Genes: A1SO_RS00710

Lipoate metabolism
1. RE1944, EC 2.3.1.65
   ATP + Lipoate <-> lipoyl-AMP(1-) + Diphosphate  (cytosol)
   Genes: A1SO_RS21060 or A1SO_RS21065

Isoquinoline alkaloid biosynthesis
1. (R)-reticuline:NADP+ oxidoreductase
   1,2-Dehydroreticulinium + Nicotinamide adenine dinucleotide phosphate - reduced <-> Nicotinamide adenine dinucleotide phosphate + (R)-Reticuline  (cytosol)
   Genes: A1SO_RS03450
2. S-Adenosyl-L-methionine:unsaturated-phospholipid methyltransferase
   S-Adenosyl-L-methionine + Phospholipid olefinic fatty acid <-> S-Adenosyl-L-homocysteine + proton + Phospholipid methylene fatty acid  (cytosol)
   Genes: A1SO_RS01425

Carbon fixation in photosynthetic organisms
1. Sedoheptulose 1,7-bisphosphate 1-phosphohydrolase
   Water + Sedoheptulose 1,7-bisphosphate -> hydrogenphosphate + Sedoheptulose 7-phosphate  (cytosol)
   Genes: A1SO_RS11130